Metabolic pathways - Leptospira gorisiae (part 2 of 3)
KEGG pathway lgor01100
Organism: Leptospira gorisiae (Prokaryotes > Bacteria > Spirochaetota > Leptospira)
The steps and any description are KEGG's general ones. This genome's genes are matched to them by orthology.
Only part of this genome's gene assignments is listed here.

[C5 isoprenoid biosynthesis, non-mevalonate pathway (module M00096, partly present)]
(6) 2-C-Methyl-D-erythritol 2,4-cyclodiphosphate <=> 1-Hydroxy-2-methyl-2-butenyl 4-diphosphate. 2-C-Methyl-D-erythritol 2,4-cyclodiphosphate + 2 Reduced ferredoxin <=> 1-Hydroxy-2-methyl-2-butenyl 4-diphosphate + H2O + 2 Oxidized ferredoxin (R08689, EC 1.17.7.1). Catalysed by (E)-4-hydroxy-3-methylbut-2-enyl-diphosphate synthase: ispG (AB3N59_12540). Alternatively: 1-Hydroxy-2-methyl-2-butenyl 4-diphosphate + H2O + Oxidized flavodoxin <=> 2-C-Methyl-D-erythritol 2,4-cyclodiphosphate + Reduced flavodoxin (R10859, EC 1.17.7.3). Catalysed by (E)-4-hydroxy-3-methylbut-2-enyl-diphosphate synthase: ispG.
(7) 1-Hydroxy-2-methyl-2-butenyl 4-diphosphate <=> Isopentenyl diphosphate. 1-Hydroxy-2-methyl-2-butenyl 4-diphosphate + 2 Reduced ferredoxin + 2 H+ <=> Isopentenyl diphosphate + 2 Oxidized ferredoxin + H2O (R05884, EC 1.17.7.4). Catalysed by 4-hydroxy-3-methylbut-2-en-1-yl diphosphate reductase: ispH (AB3N59_09405).
(8) Isopentenyl diphosphate <=> Dimethylallyl diphosphate. Reaction R01123.

[Guanine ribonucleotide biosynthesis, IMP => GDP,GTP (module M00050, partly present)]
(1) IMP <=> Xanthosine 5'-phosphate. IMP + NAD+ + H2O <=> Xanthosine 5'-phosphate + NADH + H+ (R01130, EC 1.1.1.205). Catalysed by IMP dehydrogenase: guaB (AB3N59_08275).
(2) Xanthosine 5'-phosphate <=> GMP. ATP + Xanthosine 5'-phosphate + Ammonia <=> AMP + Diphosphate + GMP (R01230, EC 6.3.5.2). Catalysed by GMP synthase (glutamine-hydrolysing): guaA (AB3N59_08615). Alternatively: ATP + Xanthosine 5'-phosphate + L-Glutamine + H2O <=> AMP + Diphosphate + GMP + L-Glutamate (R01231, EC 6.3.5.2). Catalysed by GMP synthase (glutamine-hydrolysing): guaA.
(3) GMP <=> GDP. ATP + GMP <=> ADP + GDP (R00332, EC 2.7.4.8). Catalysed by guanylate kinase: gmk (AB3N59_11105).
(4) GDP <=> GTP. Reaction R00330.

[ADP-LDmanHep biosynthesis, sedoheptulose-7P => ADP-LDmanHep (module M00064, partly present)]
(1) Sedoheptulose 7-phosphate <=> D-glycero-beta-D-manno-Heptose 7-phosphate (R05645, EC 5.3.1.28). Catalysed by D-sedoheptulose 7-phosphate isomerase: AB3N59_08655.
(2) D-glycero-beta-D-manno-Heptose 7-phosphate <=> D-glycero-beta-D-manno-Heptose 1,7-bisphosphate. ATP + D-glycero-beta-D-manno-Heptose 7-phosphate <=> ADP + D-glycero-beta-D-manno-Heptose 1,7-bisphosphate (R05646, EC 2.7.1.167). Catalysed by D-glycero-beta-D-manno-heptose-7-phosphate kinase: rfaE1 (AB3N59_09470).
(3) D-glycero-beta-D-manno-Heptose 1,7-bisphosphate <=> D-glycero-beta-D-manno-Heptose 1-phosphate. Reaction R05647.
(4) D-glycero-beta-D-manno-Heptose 1-phosphate <=> ADP-D-glycero-beta-D-manno-heptose. ATP + D-glycero-beta-D-manno-Heptose 1-phosphate <=> Diphosphate + ADP-D-glycero-beta-D-manno-heptose (R05644, EC 2.7.7.70). Catalysed by D-glycero-beta-D-manno-heptose 1-phosphate adenylyltransferase: rfaE2 (AB3N59_09475).
(5) ADP-D-glycero-beta-D-manno-heptose <=> ADP-L-glycero-beta-D-manno-heptose (R05176, EC 5.1.3.20). Catalysed by ADP-L-glycero-D-manno-heptose 6-epimerase: rfaD (AB3N59_10180).

[UDP-MurNAc biosynthesis, Fru-6P => UDP-MurNAc (module M00995, partly present)]
(1) D-Fructose 6-phosphate <=> D-Glucosamine 6-phosphate. L-Glutamine + D-Fructose 6-phosphate <=> L-Glutamate + D-Glucosamine 6-phosphate (R00768, EC 2.6.1.16). Catalysed by glutamine---fructose-6-phosphate transaminase (isomerizing): glmS (AB3N59_01830).
(2) D-Glucosamine 6-phosphate <=> alpha-D-Glucosamine 1-phosphate. Reaction R02060.
(3) alpha-D-Glucosamine 1-phosphate <=> N-Acetyl-alpha-D-glucosamine 1-phosphate. Reaction R05332.
(4) N-Acetyl-alpha-D-glucosamine 1-phosphate <=> UDP-N-acetyl-alpha-D-glucosamine. Reaction R00416.
(5) UDP-N-acetyl-alpha-D-glucosamine <=> UDP-N-acetyl-3-(1-carboxyvinyl)-D-glucosamine. Phosphoenolpyruvate + UDP-N-acetyl-alpha-D-glucosamine <=> UDP-N-acetyl-3-(1-carboxyvinyl)-D-glucosamine + Orthophosphate (R00660, EC 2.5.1.7). Catalysed by UDP-N-acetylglucosamine 1-carboxyvinyltransferase: murA (AB3N59_01115).
(6) UDP-N-acetyl-3-(1-carboxyvinyl)-D-glucosamine <=> UDP-N-acetylmuramate. UDP-N-acetylmuramate + NAD+ <=> UDP-N-acetyl-3-(1-carboxyvinyl)-D-glucosamine + NADH + H+ (R03191, EC 1.3.1.98). Catalysed by UDP-N-acetylmuramate dehydrogenase: murB (AB3N59_01660). Alternatively: UDP-N-acetylmuramate + NADP+ <=> UDP-N-acetyl-3-(1-carboxyvinyl)-D-glucosamine + NADPH + H+ (R03192, EC 1.3.1.98). Catalysed by UDP-N-acetylmuramate dehydrogenase: murB.

[Pyrimidine ribonucleotide biosynthesis, UMP => UDP/UTP,CDP/CTP (module M00052, partly present)]
(1) UMP <=> UDP. ATP + UMP <=> ADP + UDP (R00158, EC 2.7.4.22). Catalysed by uridylate kinase: pyrH (AB3N59_12375).
(2) UDP <=> UTP. Reaction R00156.
(3) UTP <=> CTP. ATP + UTP + Ammonia <=> ADP + Orthophosphate + CTP (R00571, EC 6.3.4.2). Catalysed by CTP synthase: AB3N59_09480. Alternatively: ATP + UTP + L-Glutamine + H2O <=> ADP + Orthophosphate + CTP + L-Glutamate (R00573, EC 6.3.4.2). Catalysed by CTP synthase: AB3N59_09480.
(4) CTP <=> CDP. Reaction R00570.

[C1-unit interconversion, prokaryotes (module M00140, partly present)]
(1) Tetrahydrofolate <=> 5,10-Methylenetetrahydrofolate. 5,10-Methylenetetrahydrofolate + Glycine + H2O <=> Tetrahydrofolate + L-Serine (R00945, EC 2.1.2.1). Catalysed by glycine hydroxymethyltransferase: glyA (AB3N59_13150).
(2) 5,10-Methylenetetrahydrofolate <=> 5,10-Methenyltetrahydrofolate. 5,10-Methylenetetrahydrofolate + NADP+ <=> 5,10-Methenyltetrahydrofolate + NADPH (R01220, EC 1.5.1.5). Catalysed by methylenetetrahydrofolate dehydrogenase (NADP+) / methenyltetrahydrofolate cyclohydrolase: folD (AB3N59_10685).
(3) 5,10-Methenyltetrahydrofolate <=> 10-Formyltetrahydrofolate. 5,10-Methenyltetrahydrofolate + H2O <=> 10-Formyltetrahydrofolate + H+ (R01655, EC 3.5.4.9). Catalysed by methylenetetrahydrofolate dehydrogenase (NADP+) / methenyltetrahydrofolate cyclohydrolase: folD.
(4) 10-Formyltetrahydrofolate <=> Tetrahydrofolate. Reaction R00943.

[Threonine biosynthesis, aspartate => homoserine => threonine (module M00018, partly present)]
(1) L-Aspartate <=> 4-Phospho-L-aspartate. Reaction R00480.
(2) 4-Phospho-L-aspartate <=> L-Aspartate 4-semialdehyde. Reaction R02291 (asd), as in step 2 of module M00527.
(3) L-Aspartate 4-semialdehyde <=> L-Homoserine. Reaction R01773 or R01775.
(4) L-Homoserine <=> O-Phospho-L-homoserine. ATP + L-Homoserine <=> ADP + O-Phospho-L-homoserine (R01771, EC 2.7.1.39). Catalysed by homoserine kinase: thrB (AB3N59_08855).
(5) O-Phospho-L-homoserine <=> L-Threonine. O-Phospho-L-homoserine + H2O <=> L-Threonine + Orthophosphate (R01466, EC 4.2.3.1). Catalysed by threonine synthase: thrC (AB3N59_01985).

[Thiamine biosynthesis, archaea, AIR (+ NAD+) => TMP/TPP (module M00896, partly present)]
(1) Glycine + NAD+ <=> ADP-5-ethyl-4-methylthiazole-2-carboxylate. Reaction R12026.
(2) ADP-5-ethyl-4-methylthiazole-2-carboxylate <=> 2-(2-Carboxy-4-methylthiazol-5-yl)ethyl phosphate. Reaction R10711.
(3) New starting compound: Aminoimidazole ribotide <=> 4-Amino-2-methyl-5-(phosphooxymethyl)pyrimidine. Aminoimidazole ribotide + S-Adenosyl-L-methionine <=> 4-Amino-2-methyl-5-(phosphooxymethyl)pyrimidine + 5'-Deoxyadenosine + L-Methionine + Formate + CO (R03472, EC 4.1.99.17). Catalysed by phosphomethylpyrimidine synthase: thiC (AB3N59_04150).
(4) 4-Amino-2-methyl-5-(phosphooxymethyl)pyrimidine <=> 4-Amino-5-hydroxymethyl-2-methylpyrimidine diphosphate. Reaction R04509 (thiD), as in step 3 of module M00899.
(5) 4-Amino-5-hydroxymethyl-2-methylpyrimidine diphosphate + 2-(2-Carboxy-4-methylthiazol-5-yl)ethyl phosphate <=> Thiamin monophosphate. Reaction R10712.
(6) Thiamin monophosphate <=> Thiamin diphosphate. ATP + Thiamin monophosphate <=> ADP + Thiamin diphosphate (R00617, EC 2.7.4.16). Catalysed by thiamine-monophosphate kinase: thiL (AB3N59_05340).

[Ornithine-ammonia cycle (module M00978, partly present)]
(1) Ammonia <=> L-Glutamine. ATP + L-Glutamate + Ammonia <=> ADP + Orthophosphate + L-Glutamine (R00253, EC 6.3.1.2). Catalysed by glutamine synthetase: glnA (AB3N59_12155).
(2) L-Glutamine <=> Carbamoyl phosphate. 2 ATP + L-Glutamine + HCO3- + H2O <=> 2 ADP + Orthophosphate + L-Glutamate + Carbamoyl phosphate (R00575, EC 6.3.5.5). Catalysed by carbamoyl-phosphate synthase large subunit: carB (AB3N59_13485); carbamoyl-phosphate synthase small subunit: carA (AB3N59_13080).
(3) Carbamoyl phosphate <=> L-Citrulline. Reaction R01398.
(4) L-Citrulline <=> N-(L-Arginino)succinate. Reaction R01954.
(5) N-(L-Arginino)succinate <=> L-Arginine. N-(L-Arginino)succinate <=> Fumarate + L-Arginine (R01086, EC 4.3.2.1). Catalysed by argininosuccinate lyase: argH (AB3N59_08560).
(6) L-Arginine <=> CO2 + Ammonia. Reaction R13308.

[Serine biosynthesis, glycerate-3P => serine (module M00020, partly present)]
(1) 3-Phospho-D-glycerate <=> 3-Phosphonooxypyruvate. 3-Phospho-D-glycerate + NAD+ <=> 3-Phosphonooxypyruvate + NADH + H+ (R01513, EC 1.1.1.95). Catalysed by D-3-phosphoglycerate dehydrogenase / 2-oxoglutarate reductase: serA (AB3N59_10470).
(2) 3-Phosphonooxypyruvate <=> O-Phospho-L-serine. Reaction R04173.
(3) O-Phospho-L-serine <=> L-Serine. O-Phospho-L-serine + H2O <=> L-Serine + Orthophosphate (R00582, EC 3.1.3.3). Catalysed by phosphoserine phosphatase: serB (AB3N59_08910).

[Methionine degradation (module M00035, partly present)]
(1) L-Methionine <=> S-Adenosyl-L-methionine. Orthophosphate + Diphosphate + S-Adenosyl-L-methionine <=> ATP + L-Methionine + H2O (R00177, EC 2.5.1.6). Catalysed by S-adenosylmethionine synthetase: metK (AB3N59_11280).
(2) S-Adenosyl-L-methionine <=> S-Adenosyl-L-homocysteine. Reaction R04858.
(3) S-Adenosyl-L-homocysteine <=> L-Homocysteine. S-Adenosyl-L-homocysteine + H2O <=> Adenosine + L-Homocysteine (R00192, EC 3.13.2.1). Catalysed by adenosylhomocysteinase: ahcY (AB3N59_19255).
(4) L-Serine + L-Homocysteine <=> L-Cystathionine. Reaction R01290.

[CMP-KDO biosynthesis, ribulose-5P => CMP-KDO (module M00063, partly present)]
(1) D-Ribulose 5-phosphate <=> D-Arabinose 5-phosphate. Reaction R01530.
(2) D-Arabinose 5-phosphate <=> 3-Deoxy-D-manno-octulosonate 8-phosphate. 3-Deoxy-D-manno-octulosonate 8-phosphate + Orthophosphate <=> Phosphoenolpyruvate + D-Arabinose 5-phosphate + H2O (R03254, EC 2.5.1.55). Catalysed by 2-dehydro-3-deoxyphosphooctonate aldolase (KDO 8-P synthase): kdsA (AB3N59_09485).
(3) 3-Deoxy-D-manno-octulosonate 8-phosphate <=> 3-Deoxy-D-manno-octulosonate. Reaction R03350.
(4) 3-Deoxy-D-manno-octulosonate <=> CMP-3-deoxy-D-manno-octulosonate. CTP + 3-Deoxy-D-manno-octulosonate <=> Diphosphate + CMP-3-deoxy-D-manno-octulosonate (R03351, EC 2.7.7.38). Catalysed by 3-deoxy-manno-octulosonate cytidylyltransferase (CMP-KDO synthetase): kdsB (AB3N59_15570).

[Galactose degradation, Leloir pathway, galactose => alpha-D-glucose-1P (module M00632, partly present)]
(1) D-Galactose <=> alpha-D-Galactose. Reaction R10619.
(2) alpha-D-Galactose <=> alpha-D-Galactose 1-phosphate. ATP + alpha-D-Galactose <=> ADP + alpha-D-Galactose 1-phosphate (R01092, EC 2.7.1.6). Catalysed by galactokinase: galK (AB3N59_15740).
(3) alpha-D-Galactose 1-phosphate + UDP-glucose <=> UDP-alpha-D-galactose + D-Glucose 1-phosphate. Reaction R00955.
(4) UDP-alpha-D-galactose <=> UDP-glucose. UDP-glucose <=> UDP-alpha-D-galactose (R00291, EC 5.1.3.2). Catalysed by UDP-glucose 4-epimerase: galE (AB3N59_01595).

[Further reactions]
* Acetoacetyl-[acp] <=> (3R)-3-Hydroxybutanoyl-[acyl-carrier protein]. (3R)-3-Hydroxybutanoyl-[acyl-carrier protein] + NADP+ <=> Acetoacetyl-[acp] + NADPH + H+ (R04533, EC 1.1.1.100). Catalysed by 3-oxoacyl-[acyl-carrier protein] reductase: AB3N59_15540.
* 3-Oxohexanoyl-[acp] <=> (3R)-3-Hydroxyhexanoyl-[acyl-carrier protein]. (3R)-3-Hydroxyhexanoyl-[acyl-carrier protein] + NADP+ <=> 3-Oxohexanoyl-[acp] + NADPH + H+ (R04953, EC 1.1.1.100). Catalysed by 3-oxoacyl-[acyl-carrier protein] reductase: AB3N59_15540.
* 3-Oxooctanoyl-[acp] <=> (3R)-3-Hydroxyoctanoyl-[acyl-carrier protein]. (3R)-3-Hydroxyoctanoyl-[acyl-carrier protein] + NADP+ <=> 3-Oxooctanoyl-[acp] + NADPH + H+ (R04536, EC 1.1.1.100). Catalysed by 3-oxoacyl-[acyl-carrier protein] reductase: AB3N59_15540.
* 3-Oxodecanoyl-[acp] <=> (3R)-3-Hydroxydecanoyl-[acyl-carrier protein]. (3R)-3-Hydroxydecanoyl-[acyl-carrier protein] + NADP+ <=> 3-Oxodecanoyl-[acp] + NADPH (R04534, EC 1.1.1.100). Catalysed by 3-oxoacyl-[acyl-carrier protein] reductase: AB3N59_15540.
* 3-Oxododecanoyl-[acp] <=> (3R)-3-Hydroxydodecanoyl-[acyl-carrier protein]. (3R)-3-Hydroxydodecanoyl-[acyl-carrier protein] + NADP+ <=> 3-Oxododecanoyl-[acp] + NADPH + H+ (R04964, EC 1.1.1.100). Catalysed by 3-oxoacyl-[acyl-carrier protein] reductase: AB3N59_15540.
* 3-Oxotetradecanoyl-[acp] <=> (3R)-3-Hydroxytetradecanoyl-[acyl-carrier protein]. (3R)-3-Hydroxytetradecanoyl-[acyl-carrier protein] + NADP+ <=> 3-Oxotetradecanoyl-[acp] + NADPH + H+ (R04566, EC 1.1.1.100). Catalysed by 3-oxoacyl-[acyl-carrier protein] reductase: AB3N59_15540.
* 3-Oxohexadecanoyl-[acp] <=> (3R)-3-Hydroxypalmitoyl-[acyl-carrier protein]. (3R)-3-Hydroxypalmitoyl-[acyl-carrier protein] + NADP+ <=> 3-Oxohexadecanoyl-[acp] + NADPH + H+ (R04543, EC 1.1.1.100). Catalysed by 3-oxoacyl-[acyl-carrier protein] reductase: AB3N59_15540.
* Palmitoyl-CoA <=> trans-Hexadec-2-enoyl-CoA. Palmitoyl-CoA + FAD <=> trans-Hexadec-2-enoyl-CoA + FADH2 (R01279, EC 1.3.8.7). Catalysed by acyl-CoA dehydrogenase: AB3N59_14575.
* Tetradecanoyl-CoA <=> trans-Tetradec-2-enoyl-CoA. Tetradecanoyl-CoA + FAD <=> trans-Tetradec-2-enoyl-CoA + FADH2 (R03990, EC 1.3.8.7). Catalysed by acyl-CoA dehydrogenase: AB3N59_14575.
* Lauroyl-CoA <=> 2-trans-Dodecenoyl-CoA. Lauroyl-CoA + FAD <=> 2-trans-Dodecenoyl-CoA + FADH2 (R03857, EC 1.3.8.7). Catalysed by acyl-CoA dehydrogenase: AB3N59_14575.
* Decanoyl-CoA <=> trans-Dec-2-enoyl-CoA. Decanoyl-CoA + FAD <=> trans-Dec-2-enoyl-CoA + FADH2 (R04754, EC 1.3.8.7). Catalysed by acyl-CoA dehydrogenase: AB3N59_14575.
* Octanoyl-CoA <=> trans-Oct-2-enoyl-CoA. Octanoyl-CoA + FAD <=> trans-Oct-2-enoyl-CoA + FADH2 (R03777, EC 1.3.8.7). Catalysed by acyl-CoA dehydrogenase: AB3N59_14575.
* Hexanoyl-CoA <=> trans-Hex-2-enoyl-CoA. Hexanoyl-CoA + FAD <=> trans-Hex-2-enoyl-CoA + FADH2 (R04751, EC 1.3.8.7). Catalysed by acyl-CoA dehydrogenase: AB3N59_14575.
* Butanoyl-CoA <=> Crotonoyl-CoA. Butanoyl-CoA + FAD <=> FADH2 + Crotonoyl-CoA (R01175, EC 1.3.8.7). Catalysed by acyl-CoA dehydrogenase: AB3N59_14575.
* (R)-Methylmalonyl-CoA <=> Succinyl-CoA (R00833, EC 5.4.99.2). Catalysed by methylmalonyl-CoA mutase: AB3N59_19055, scpA (AB3N59_19060).
* Fumarate <=> (S)-Malate. (S)-Malate <=> Fumarate + H2O (R01082, EC 4.2.1.2). Catalysed by fumarate hydratase, class II: fumC (AB3N59_00795).
* Succinate <=> Succinyl-CoA. ATP + Succinate + CoA <=> ADP + Orthophosphate + Succinyl-CoA (R00405, EC 6.2.1.5). Catalysed by succinyl-CoA synthetase alpha subunit: sucD (AB3N59_12630); succinyl-CoA synthetase beta subunit: sucC (AB3N59_12625).
* Crotonoyl-CoA <=> (2S)-Ethylmalonyl-CoA. (2S)-Ethylmalonyl-CoA + NADP+ <=> Crotonoyl-CoA + CO2 + NADPH + H+ (R09291, EC 1.3.1.85). Catalysed by crotonyl-CoA carboxylase/reductase: ccrA (AB3N59_15970).
* (2R)-Ethylmalonyl-CoA <=> (2S)-Methylsuccinyl-CoA (R09292, EC 5.4.99.63). Catalysed by ethylmalonyl-CoA mutase: AB3N59_19870.
* 2-Oxoglutarate <=> L-Glutamate. L-Glutamate + NADP+ + H2O <=> 2-Oxoglutarate + Ammonia + NADPH + H+ (R00248, EC 1.4.1.13). Catalysed by glutamate synthase (NADPH) large chain: gltB (AB3N59_12520).
* 7,8-Dihydroneopterin 3'-triphosphate <=> 7,8-Dihydroneopterin. 7,8-Dihydroneopterin 3'-triphosphate + 3 H2O <=> 7,8-Dihydroneopterin + 3 Orthophosphate (R04620, EC 3.1.3.1). Catalysed by alkaline phosphatase D: AB3N59_17730.
* 6-(Hydroxymethyl)-7,8-dihydropterin <=> 6-Hydroxymethyl-7,8-dihydropterin diphosphate. ATP + 6-(Hydroxymethyl)-7,8-dihydropterin <=> AMP + 6-Hydroxymethyl-7,8-dihydropterin diphosphate (R03503, EC 2.7.6.3). Catalysed by 2-amino-4-hydroxy-6-hydroxymethyldihydropteridine diphosphokinase: folK (AB3N59_01565).
* 6-(Hydroxymethyl)-7,8-dihydropterin <=> Dihydropteroate. 6-(Hydroxymethyl)-7,8-dihydropterin + 4-Aminobenzoate <=> Dihydropteroate + H2O (R03066, EC 2.5.1.15). Catalysed by dihydropteroate synthase: folP (AB3N59_00245).
* 6-Hydroxymethyl-7,8-dihydropterin diphosphate <=> Dihydropteroate. 6-Hydroxymethyl-7,8-dihydropterin diphosphate + 4-Aminobenzoate <=> Diphosphate + Dihydropteroate (R03067, EC 2.5.1.15). Catalysed by dihydropteroate synthase: folP.
* S-Adenosyl-L-methionine <=> S-Adenosylmethioninamine. S-Adenosyl-L-methionine + H+ <=> S-Adenosylmethioninamine + CO2 (R00178, EC 4.1.1.50). Catalysed by S-adenosylmethionine decarboxylase: speD (AB3N59_18410).
* 5'-Methylthioadenosine <=> S-Methyl-5-thio-D-ribose 1-phosphate. 5'-Methylthioadenosine + Orthophosphate <=> Adenine + S-Methyl-5-thio-D-ribose 1-phosphate (R01402, EC 2.4.2.28). Catalysed by 5'-methylthioadenosine phosphorylase: mtnP (AB3N59_17740).
* S-Methyl-5-thio-D-ribose 1-phosphate <=> S-Methyl-5-thio-D-ribulose 1-phosphate (R04420, EC 5.3.1.23). Catalysed by methylthioribose-1-phosphate isomerase: mtnA (AB3N59_11595).
* S-Methyl-5-thio-D-ribulose 1-phosphate <=> 2,3-Diketo-5-methylthiopentyl-1-phosphate. S-Methyl-5-thio-D-ribulose 1-phosphate <=> 2,3-Diketo-5-methylthiopentyl-1-phosphate + H2O (R07392, EC 4.2.1.109). Catalysed by methylthioribulose-1-phosphate dehydratase: mtnB (AB3N59_18520).
* 2,3-Diketo-5-methylthiopentyl-1-phosphate <=> 1,2-Dihydroxy-5-(methylthio)pent-1-en-3-one. 2,3-Diketo-5-methylthiopentyl-1-phosphate + H2O <=> 1,2-Dihydroxy-5-(methylthio)pent-1-en-3-one + Orthophosphate (R07395, EC 3.1.3.77). Catalysed by enolase-phosphatase E1: mtnC (AB3N59_14180).
* UDP-N-acetyl-alpha-D-glucosamine <=> UDP-3-O-(3-hydroxytetradecanoyl)-N-acetylglucosamine. (3R)-3-Hydroxytetradecanoyl-[acyl-carrier protein] + UDP-N-acetyl-alpha-D-glucosamine <=> Acyl-carrier protein + UDP-3-O-(3-hydroxytetradecanoyl)-N-acetylglucosamine (R04567, EC 2.3.1.129). Catalysed by UDP-N-acetylglucosamine acyltransferase: lpxA (AB3N59_01590).
* UDP-3-O-(3-hydroxytetradecanoyl)-D-glucosamine <=> UDP-2,3-bis(3-hydroxytetradecanoyl)glucosamine. UDP-3-O-(3-hydroxytetradecanoyl)-D-glucosamine + (3R)-3-Hydroxytetradecanoyl-[acyl-carrier protein] <=> UDP-2,3-bis(3-hydroxytetradecanoyl)glucosamine + Acyl-carrier protein (R04550, EC 2.3.1.191). Catalysed by UDP-3-O-[3-hydroxymyristoyl] glucosamine N-acyltransferase: lpxD (AB3N59_18045).
* UDP-2,3-bis(3-hydroxytetradecanoyl)glucosamine + Lipid X <=> Lipid A disaccharide. UDP-2,3-bis(3-hydroxytetradecanoyl)glucosamine + Lipid X <=> UDP + Lipid A disaccharide (R04606, EC 2.4.1.182). Catalysed by lipid-A-disaccharide synthase: lpxB (AB3N59_12655).
* Lipid A disaccharide <=> 2,3,2'3'-Tetrakis(3-hydroxytetradecanoyl)-D-glucosaminyl-1,6-beta-D-glucosamine 1,4'-bisphosphate. ATP + Lipid A disaccharide <=> ADP + 2,3,2'3'-Tetrakis(3-hydroxytetradecanoyl)-D-glucosaminyl-1,6-beta-D-glucosamine 1,4'-bisphosphate (R04657, EC 2.7.1.130). Catalysed by tetraacyldisaccharide 4'-kinase: lpxK (AB3N59_02375).
* alpha-D-Glucose 6-phosphate <=> beta-D-Glucose 6-phosphate (R02739, EC 5.3.1.9). Catalysed by glucose-6-phosphate isomerase: AB3N59_15735.
* L-Glutamate <=> L-Glutamyl-tRNA(Glu). tRNA(Glu) + L-Glutamate + ATP <=> L-Glutamyl-tRNA(Glu) + Diphosphate + AMP (R05578, EC 6.1.1.17). Catalysed by glutamyl-tRNA synthetase: gltX (AB3N59_17465).
* 5-Aminolevulinate <=> Porphobilinogen. 2 5-Aminolevulinate <=> Porphobilinogen + 2 H2O (R00036, EC 4.2.1.24). Catalysed by porphobilinogen synthase: hemB (AB3N59_20120).
* Coproporphyrinogen III <=> Protoporphyrinogen IX. Coproporphyrinogen III + 2 S-Adenosyl-L-methionine <=> Protoporphyrinogen IX + 2 CO2 + 2 L-Methionine + 2 5'-Deoxyadenosine (R06895, EC 1.3.98.3). Catalysed by oxygen-independent coproporphyrinogen III oxidase: hemN (AB3N59_20095).
* Protoporphyrin <=> Heme. Protoporphyrin + Fe2+ <=> Heme + 2 H+ (R00310, EC 4.98.1.1). Catalysed by protoporphyrin/coproporphyrin ferrochelatase: hemH (AB3N59_20080).
* 3-Ketoglutaryl-[acp] methyl ester <=> 3-Hydroxyglutaryl-[acp] methyl ester. 3-Ketoglutaryl-[acp] methyl ester + NADPH + H+ <=> 3-Hydroxyglutaryl-[acp] methyl ester + NADP+ (R10116, EC 1.1.1.100). Catalysed by 3-oxoacyl-[acyl-carrier protein] reductase: AB3N59_15540.
* 3-Ketopimeloyl-[acp] methyl ester <=> 3-Hydroxypimeloyl-[acp] methyl ester. 3-Ketopimeloyl-[acp] methyl ester + NADPH + H+ <=> 3-Hydroxypimeloyl-[acp] methyl ester + NADP+ (R10120, EC 1.1.1.100). Catalysed by 3-oxoacyl-[acyl-carrier protein] reductase: AB3N59_15540.
* GTP <=> 2,5-Diamino-6-(5-phospho-D-ribosylamino)pyrimidin-4(3H)-one. GTP + 4 H2O <=> Formate + 2,5-Diamino-6-(5-phospho-D-ribosylamino)pyrimidin-4(3H)-one + 2 Orthophosphate (R00425, EC 3.5.4.25). Catalysed by 3,4-dihydroxy 2-butanone 4-phosphate synthase / GTP cyclohydrolase II: AB3N59_06675.
* D-Ribulose 5-phosphate <=> L-3,4-Dihydroxybutan-2-one 4-phosphate. D-Ribulose 5-phosphate <=> L-3,4-Dihydroxybutan-2-one 4-phosphate + Formate (R07281, EC 4.1.99.12). Catalysed by 3,4-dihydroxy 2-butanone 4-phosphate synthase / GTP cyclohydrolase II: AB3N59_06675.
* 5-Amino-6-(1-D-ribitylamino)uracil + L-3,4-Dihydroxybutan-2-one 4-phosphate <=> 6,7-Dimethyl-8-(D-ribityl)lumazine. 5-Amino-6-(1-D-ribitylamino)uracil + L-3,4-Dihydroxybutan-2-one 4-phosphate <=> 6,7-Dimethyl-8-(D-ribityl)lumazine + 2 H2O + Orthophosphate (R04457, EC 2.5.1.78). Catalysed by 6,7-dimethyl-8-ribityllumazine synthase: ribE (AB3N59_14385).
* L-Homocysteine <=> L-Methionine. 5-Methyltetrahydrofolate + L-Homocysteine <=> Tetrahydrofolate + L-Methionine (R00946, EC 2.1.1.13). Catalysed by 5-methyltetrahydrofolate--homocysteine methyltransferase: metH (AB3N59_19245).
* Dimethylbenzimidazole <=> N1-(5-Phospho-alpha-D-ribosyl)-5,6-dimethylbenzimidazole. Nicotinate D-ribonucleotide + Dimethylbenzimidazole <=> Nicotinate + N1-(5-Phospho-alpha-D-ribosyl)-5,6-dimethylbenzimidazole + H+ (R04148, EC 2.4.2.21). Catalysed by nicotinate-nucleotide--dimethylbenzimidazole phosphoribosyltransferase: cobT (AB3N59_17515).
* N1-(5-Phospho-alpha-D-ribosyl)-5,6-dimethylbenzimidazole <=> alpha-Ribazole. N1-(5-Phospho-alpha-D-ribosyl)-5,6-dimethylbenzimidazole + H2O <=> alpha-Ribazole + Orthophosphate (R04594, EC 3.1.3.73). Catalysed by alpha-ribazole phosphatase: cobC (AB3N59_17525).
* 3,4-Dihydroxy-L-phenylalanine <=> 4,5-seco-Dopa. 3,4-Dihydroxy-L-phenylalanine + Oxygen <=> 4,5-seco-Dopa (R08836, EC 1.13.11.-). Catalysed by 4,5-DOPA dioxygenase extradiol: ygiD (AB3N59_15685).
* Coproporphyrin III <=> Fe-coproporphyrin III. Fe-coproporphyrin III + 2 H+ <=> Coproporphyrin III + Fe2+ (R11329, EC 4.99.1.9). Catalysed by protoporphyrin/coproporphyrin ferrochelatase: hemH.
* Enzyme N6-(dihydrolipoyl)lysine <=> Enzyme N6-(lipoyl)lysine. Enzyme N6-(dihydrolipoyl)lysine + NAD+ <=> Enzyme N6-(lipoyl)lysine + NADH + H+ (R07618, EC 1.8.1.4). Catalysed by dihydrolipoyl dehydrogenase: lpdA.
* 3-Methylbutanoyl-CoA <=> 3-Methylcrotonyl-CoA. 3-Methylbutanoyl-CoA + FAD <=> 3-Methylcrotonyl-CoA + FADH2 (R04095, EC 1.3.8.7). Catalysed by acyl-CoA dehydrogenase: AB3N59_14575.
* D-Mannose 6-phosphate <=> D-Mannose 1-phosphate (R01818, EC 5.4.2.8). Catalysed by phosphomannomutase: glmM (AB3N59_01825).
* Oxaloacetate <=> L-Aspartate. L-Aspartate + 2-Oxoglutarate <=> Oxaloacetate + L-Glutamate (R00355, EC 2.6.1.1). Catalysed by aspartate aminotransferase: AB3N59_08835.
* N-Acetyl-L-glutamate <=> N-Acetyl-L-glutamate 5-phosphate. ATP + N-Acetyl-L-glutamate <=> ADP + N-Acetyl-L-glutamate 5-phosphate (R02649, EC 2.7.2.8). Catalysed by acetylglutamate kinase: argB (AB3N59_19220).
* N-Acetyl-L-glutamate 5-phosphate <=> N-Acetyl-L-glutamate 5-semialdehyde. N-Acetyl-L-glutamate 5-semialdehyde + Orthophosphate + NADP+ <=> N-Acetyl-L-glutamate 5-phosphate + NADPH + H+ (R03443, EC 1.2.1.38). Catalysed by N-acetyl-gamma-glutamyl-phosphate reductase: argC (AB3N59_09040).
* Anthraniloyl-CoA <=> 2-Methylquinolin-4-ol. Anthraniloyl-CoA + 2 Malonyl-CoA <=> 2-Methylquinolin-4-ol + 3 CO2 + 3 CoA (R12049, EC 2.3.1.-). Catalysed by acyl carrier protein: acpP (AB3N59_12930).
* Indoleglycerol phosphate <=> Indole. Indoleglycerol phosphate <=> Indole + D-Glyceraldehyde 3-phosphate (R02340, EC 4.2.1.20). Catalysed by tryptophan synthase alpha chain: trpA.
* Pantetheine 4'-phosphate <=> Dephospho-CoA. ATP + Pantetheine 4'-phosphate <=> Diphosphate + Dephospho-CoA (R03035, EC 2.7.7.3). Catalysed by pantetheine-phosphate adenylyltransferase: coaD (AB3N59_17370).
* 2-Dehydro-3-deoxy-D-arabino-heptonate 7-phosphate <=> 3-Dehydroquinate. 2-Dehydro-3-deoxy-D-arabino-heptonate 7-phosphate <=> 3-Dehydroquinate + Orthophosphate (R03083, EC 4.2.3.4). Catalysed by 3-dehydroquinate synthase: aroB (AB3N59_12915).
* Shikimate 3-phosphate <=> 5-O-(1-Carboxyvinyl)-3-phosphoshikimate. Phosphoenolpyruvate + Shikimate 3-phosphate <=> Orthophosphate + 5-O-(1-Carboxyvinyl)-3-phosphoshikimate (R03460, EC 2.5.1.19). Catalysed by 3-phosphoshikimate 1-carboxyvinyltransferase: aroA (AB3N59_12995).
* 5-O-(1-Carboxyvinyl)-3-phosphoshikimate <=> Chorismate. 5-O-(1-Carboxyvinyl)-3-phosphoshikimate <=> Chorismate + Orthophosphate (R01714, EC 4.2.3.5). Catalysed by chorismate synthase: aroC (AB3N59_00685).
* Acetate <=> Acetyl-CoA. ATP + Acetate + CoA <=> AMP + Diphosphate + Acetyl-CoA (R00235, EC 6.2.1.1). Catalysed by acetyl-CoA synthetase: acs (AB3N59_17765).
* 5,10-Methylenetetrahydrofolate <=> 5-Methyltetrahydrofolate. 5-Methyltetrahydrofolate + NAD+ <=> 5,10-Methylenetetrahydrofolate + NADH + H+ (R07168, EC 1.5.1.54). Catalysed by methylenetetrahydrofolate reductase (NADH): metF (AB3N59_20160).
* Pyridoxine phosphate <=> Pyridoxal phosphate. Pyridoxine phosphate + Oxygen <=> Hydrogen peroxide + Pyridoxal phosphate (R00278, EC 1.4.3.5). Catalysed by pyridoxamine 5'-phosphate oxidase: pdxH (AB3N59_06695).
* IMP <=> Inosine. IMP + H2O <=> Inosine + Orthophosphate (R01126, EC 3.1.3.5). Catalysed by 5'/3'-nucleotidase: surE (AB3N59_15790).
* AMP <=> Adenosine. AMP + H2O <=> Adenosine + Orthophosphate (R00183, EC 3.1.3.5). Catalysed by 5'/3'-nucleotidase: surE.
* Thiamin monophosphate <=> Thiamine. Thiamin monophosphate + H2O <=> Thiamine + Orthophosphate (R02135, EC 3.1.3.100). Catalysed by ribosome biogenesis GTPase / thiamine phosphate phosphatase: rsgA (AB3N59_00590), rsgA (AB3N59_16755).
* Carbamoyl phosphate <=> N-Carbamoyl-L-aspartate. Carbamoyl phosphate + L-Aspartate <=> Orthophosphate + N-Carbamoyl-L-aspartate (R01397, EC 2.1.3.2). Catalysed by aspartate carbamoyltransferase catalytic subunit: pyrB (AB3N59_12600).
* N-Carbamoyl-L-aspartate <=> (S)-Dihydroorotate. (S)-Dihydroorotate + H2O <=> N-Carbamoyl-L-aspartate (R01993, EC 3.5.2.3). Catalysed by dihydroorotase: AB3N59_16380.
* Orotate + 5-Phospho-alpha-D-ribose 1-diphosphate <=> Orotidine 5'-phosphate. Orotidine 5'-phosphate + Diphosphate <=> Orotate + 5-Phospho-alpha-D-ribose 1-diphosphate (R01870, EC 2.4.2.10). Catalysed by orotate phosphoribosyltransferase: pyrE (AB3N59_12080).
* Orotidine 5'-phosphate <=> UMP. Orotidine 5'-phosphate <=> UMP + CO2 (R00965, EC 4.1.1.23). Catalysed by orotidine-5'-phosphate decarboxylase: pyrF (AB3N59_18425).
* L-Cystathionine <=> L-Cysteine. L-Cystathionine + H2O <=> L-Cysteine + Ammonia + 2-Oxobutanoate (R01001, EC 4.4.1.1). Catalysed by cystathionine gamma-lyase: AB3N59_14780.
* dUTP <=> dUMP. dUTP + H2O <=> dUMP + Diphosphate (R02100, EC 3.6.1.23). Catalysed by dUTP diphosphatase: dut (AB3N59_06580).
* dTMP <=> dTDP. ATP + dTMP <=> ADP + dTDP (R02094, EC 2.7.4.9). Catalysed by dTMP kinase: tmk (AB3N59_13550).
* Dehypoxanthine futalosine <=> Cyclic dehypoxanthine futalosine. Dehypoxanthine futalosine + S-Adenosyl-L-methionine <=> Cyclic dehypoxanthine futalosine + 5'-Deoxyadenosine + L-Methionine (R08588, EC 1.21.98.1). Catalysed by cyclic dehypoxanthinyl futalosine synthase: mqnC (AB3N59_11545).
* L-Tyrosine <=> 3-(4-Hydroxyphenyl)pyruvate. L-Tyrosine + 2-Oxoglutarate <=> 3-(4-Hydroxyphenyl)pyruvate + L-Glutamate (R00734, EC 2.6.1.1, 2.6.1.9). Catalysed by aspartate aminotransferase: AB3N59_08835; histidinol-phosphate aminotransferase: hisC.
* Dephospho-CoA <=> CoA. ATP + Dephospho-CoA <=> ADP + CoA (R00130, EC 2.7.1.24). Catalysed by dephospho-CoA kinase: coaE (AB3N59_04065).
* N-Acylsphingosine <=> Sphingosine. N-Acylsphingosine + H2O <=> Fatty acid + Sphingosine (R01494, EC 3.5.1.23). Catalysed by neutral ceramidase: AB3N59_01510.
* Precursor Z <=> Molybdopterin. Precursor Z + 2 Thiocarboxy-[sulfur-carrier protein] <=> Molybdopterin + 2 Sulfur-carrier protein (R09395, EC 2.8.1.12). Catalysed by molybdopterin synthase catalytic subunit: AB3N59_01280.
* 8-Amino-7-(carboxyamino)nonanoate <=> Dethiobiotin. 8-Amino-7-(carboxyamino)nonanoate + ATP <=> Dethiobiotin + ADP + Orthophosphate (R12934, EC 6.3.3.3). Catalysed by dethiobiotin synthetase: bioD.
* L-Glutamate + L-Cysteine <=> gamma-L-Glutamyl-L-cysteine. ATP + L-Glutamate + L-Cysteine <=> ADP + Orthophosphate + gamma-L-Glutamyl-L-cysteine (R00894, EC 6.3.2.2). Catalysed by glutamate---cysteine ligase: gshA (AB3N59_08730).
* N6-(1,2-Dicarboxyethyl)-AMP <=> AMP. N6-(1,2-Dicarboxyethyl)-AMP <=> Fumarate + AMP (R01083, EC 4.3.2.2). Catalysed by adenylosuccinate lyase: purB.
